# Cardiolipin Biosynthesis CL(10:0/i-14:0/i-14:0/21:0) (SMP0181246, PW182938)

Organism: Homo sapiens
Category: Metabolic

## Reactions among these elements
1. Dihydroxyacetone phosphate + NADH => Glycerol 3-phosphate + NAD; catalysed by Glycerol-3-phosphate dehydrogenase [NAD(+)], cytoplasmic (GPD1)
2. Decanoyl-CoA + Glycerol 3-phosphate => Coenzyme A + LysoPA(10:0/0:0); catalysed by Glycerol-3-phosphate acyltransferase (GPAM), glycerol-3-phosphate acyltransferase
3. LysoPA(10:0/0:0) + Isotetradecanoyl-CoA => Coenzyme A + PA(10:0/i-14:0); catalysed by 1-Acyl-sn-glycerol-3-phosphate acyltransferase epsilon

## Proteins
Glycerol-3-phosphate dehydrogenase [NAD(+)], cytoplasmic (GPD1, P21695); 1-Acyl-sn-glycerol-3-phosphate acyltransferase epsilon (AGPAT5, Q9NUQ2); Phosphatidate cytidylyltransferase 2 (CDS2, O95674); CDP-diacylglycerol--glycerol-3-phosphate 3-phosphatidyltransferase, mitochondrial (PGS1, Q32NB8); Phosphatidylglycerophosphatase and protein-tyrosine phosphatase 1 (PTPMT1, Q8WUK0); Cardiolipin synthase (CRLS1, Q9UJA2); Glycerol-3-phosphate acyltransferase

## Genes in the diagram
GPAM

## Metabolites
Coenzyme A; Cytidine monophosphate; Cytidine triphosphate; Decanoyl-CoA; Dihydroxyacetone phosphate; Glycerol 3-phosphate; Hydrogen Ion; Isotetradecanoyl-CoA; LysoPA(10:0/0:0); NAD; NADH; PA(10:0/i-14:0); PG(16:0/16:0); Phosphate; Pyrophosphate; Water

## Description
Cardiolipin (CL) is an important component of the inner mitochondrial membrane where it constitutes about 20% of the total lipid composition. It is essential for the optimal function of numerous enzymes that are involved in mitochondrial energy metabolism (Wikipedia). Cardiolipin biosynthesis occurs mainly in the mitochondria, but there also exists an alternative synthesis route for CDP-diacylglycerol that takes place in the endoplasmic reticulum. This second route may supplement this pathway. All membrane-localized enzymes are coloured dark green in the image. First, dihydroxyacetone phosphate (or glycerone phosphate) from glycolysis is used by the cytosolic enzyme glycerol-3-phosphate dehydrogenase [NAD(+)] to synthesize sn-glycerol 3-phosphate. Second, the mitochondrial outer membrane enzyme glycerol-3-phosphate acyltransferase esterifies an acyl-group to the sn-1 position of sn-glycerol 3-phosphate to form 1-acyl-sn-glycerol 3-phosphate (lysophosphatidic acid or LPA). Third, the enzyme 1-acyl-sn-glycerol-3-phosphate acyltransferase converts LPA into phosphatidic acid (PA or 1,2-diacyl-sn-glycerol 3-phosphate) by esterifying an acyl-group to the sn-2 position of the glycerol backbone. PA is then transferred to the inner mitochondrial membrane to continue cardiolipin synthesis. Fourth, magnesium-dependent phosphatidate cytidylyltransferase catalyzes the conversion of PA into CDP-diacylglycerol. Fifth, CDP-diacylglycerol--glycerol-3-phosphate 3-phosphatidyltransferase synthesizes phosphatidylglycerophosphate (PGP). Sixth, phosphatidylglycerophosphatase and protein-tyrosine phosphatase dephosphorylates PGP to form phosphatidylglycerol (PG). Last, cardiolipin synthase catalyzes the synthesis of cardiolipin by transferring a phosphatidyl group from a second CDP-diacylglycerol to PG. It requires a divalent metal cation cofactor.

## References
PMID 16678169, PMID 21173190, PMID 22409430, PMID 18238778, PMID 16460752, PMID 24549054, PMID 7772607, PMID 14702039, PMID 17974005